One subsystem of . (ModelSEED/MicrobiomeNotebooks), a genome-scale metabolic model of Alistipes senegalensis JC50: 15 reactions and 24 genes.
The model file names no subsystems; reactions are grouped by the subsystem or pathway that their identifiers have in BiGG, VMH, KEGG or MetaCyc, so a group may be only a fragment of its pathway.

reaction | equation | compartment | EC | gene rule | PMID
ATP:oxaloacetate carboxy-lyase (transphosphorylating;phosphoenolpyruvate-forming) | ATP + Oxaloacetate => ADP + CO2 + Phosphoenolpyruvate | cytosol | 4.1.1.49 | DBJPFP_08020 | -
ATP:pyruvate 2-O-phosphotransferase | ADP + Phosphoenolpyruvate + H+ => ATP + Pyruvate | cytosol | 2.7.1.40 | DBJPFP_11415 | -
pyruvate:thiamin diphosphate acetaldehydetransferase (decarboxylating) | Pyruvate + TPP + H+ => CO2 + 2-Hydroxyethyl-ThPP | cytosol | 1.2.4.1, 2.2.1.6, 4.1.1.1 | DBJPFP_01370 or DBJPFP_01365 | -
pyruvate:ferredoxin 2-oxidoreductase (CoA-acetylating) | CoA + Pyruvate + 2 Oxidizedferredoxin => CO2 + Acetyl-CoA + H+ + 2 Reducedferredoxin | cytosol | 1.2.7.-, 1.2.7.1 | DBJPFP_12225 or DBJPFP_15950 or DBJPFP_12220 or DBJPFP_15955 or DBJPFP_12225 or DBJPFP_15960 | -
2-phospho-D-glycerate hydro-lyase (phosphoenolpyruvate-forming) | 2-Phospho-D-glycerate <=> H2O + Phosphoenolpyruvate | cytosol | 4.2.1.11 | DBJPFP_08990 | -
D-Glyceraldehyde-3-phosphate:NAD+ oxidoreductase(phosphorylating) | NAD + Phosphate + Glyceraldehyde3-phosphate <=> NADH + H+ + 1,3-Bisphospho-D-glycerate | cytosol | 1.2.1.12, 1.2.1.59 | DBJPFP_09475 | -
ATP:3-phospho-D-glycerate 1-phosphotransferase | ATP + 3-Phosphoglycerate <=> ADP + 1,3-Bisphospho-D-glycerate | cytosol | 2.7.2.3 | DBJPFP_06980 | -
D-glyceraldehyde-3-phosphate aldose-ketose-isomerase | Glyceraldehyde3-phosphate <=> Glycerone-phosphate | cytosol | 5.3.1.1 | DBJPFP_05495 | -
2-Phospho-D-glycerate 2,3-phosphomutase | 2-Phospho-D-glycerate <=> 3-Phosphoglycerate | cytosol | 5.4.2.1, 5.4.2.11, 5.4.2.12 | DBJPFP_15795 or DBJPFP_15795 or DBJPFP_14090 | -
Ethanol:NAD+ oxidoreductase | NAD + Ethanol <=> NADH + H+ + Acetaldehyde | cytosol | 1.1.1.1, 1.1.1.71 | DBJPFP_02280 | -
Acetaldehyde:NAD+ oxidoreductase | H2O + NAD + Acetaldehyde => NADH + Acetate + 2 H+ | cytosol | 1.2.1.3, 1.2.1.5 | DBJPFP_00855 or DBJPFP_15355 | -
Acetate:CoA ligase (AMP-forming) | ATP + CoA + Acetate => PPi + AMP + Acetyl-CoA + H+ | cytosol | 6.2.1.1 | DBJPFP_03755 | -
alpha-D-Glucose 1-phosphate 1,6-phosphomutase | Glucose-1-phosphate <=> D-glucose-6-phosphate | cytosol | 5.4.2.2, 5.4.2.5 | DBJPFP_16095 | -
D-glucose 1-epimerase | D-Glucose <=> beta-D-Glucose | cytosol | 5.1.3.3 | DBJPFP_00910 or DBJPFP_04625 or DBJPFP_09560 or DBJPFP_14855 | -
phosphoglucose mutase | Glucose-1-phosphate <=> 6-O-phosphonato-alpha-D-glucopyranose | cytosol | 5.4.2.2 | DBJPFP_16095 | -

Genes: DBJPFP_08020, DBJPFP_11415, DBJPFP_09475, DBJPFP_00855, DBJPFP_15355, DBJPFP_05495, DBJPFP_06980, DBJPFP_15795, DBJPFP_14090, DBJPFP_02280, DBJPFP_01370, DBJPFP_01365, DBJPFP_08990, DBJPFP_03755, DBJPFP_16095, DBJPFP_00910, DBJPFP_04625, DBJPFP_09560, DBJPFP_14855, DBJPFP_12225, DBJPFP_15950, DBJPFP_12220, DBJPFP_15955, DBJPFP_15960

Subsystem: Glycolysis / Gluconeogenesis